iRS1597 (DanniD3/REI601M_lokaverkefni): Carotenoid biosynthesis
Organism: Arabidopsis thaliana
27 reactions and 82 genes.
The model file names no subsystems; reactions are grouped by the subsystem or pathway that their identifiers have in BiGG, VMH, KEGG or MetaCyc, so a group may be only a fragment of its pathway.

1. Geranylgeranyl-diphosphate:geranylgeranyl-diphosphate (R02065[c])
   2 Geranylgeranyl diphosphate ⇌ Diphosphate + Prephytoene diphosphate  (cytoplasm)
   Genes: PSY [AT5G17230]

2. prephytoene diphosphate:geranylgeranyl-diphosphate (R07270[c])
   Prephytoene diphosphate ⇌ Diphosphate + Phytoene  (cytoplasm)
   Genes: PSY [AT5G17230]

3. R04786[c]
   Phytoene → Phytofluene + Hydrogen  (cytoplasm)
   Genes: PDS3 [AT4G14210]

4. R04787[c]
   Phytofluene ⇌ zeta-Carotene  (cytoplasm)
   Genes: PDS3 [AT4G14210]

5. zeta-Carotene, hydrogen-donor:oxygen oxidoreductase (R04798[c])
   zeta-Carotene → Neurosporene + Hydrogen  (cytoplasm)
   Genes: ZDS [AT3G04870]

6. 9'-cis-Neoxanthin:9-cis-epoxycarotenoid dioxygenase (R06952[c])
   Xanthoxin + C25-Allenic-apo-aldehyde ⇌ Oxygen + 9'-cis-Neoxanthin  (cytoplasm)
   Genes: NCED5 [AT1G30100]

7. 9-cis-Violaxanthin:9-cis-epoxycarotenoid dioxygenase (R06953[c])
   Xanthoxin + C25-Epoxy-apo-aldehyde ⇌ Oxygen + 9-cis-Violaxanthin  (cytoplasm)
   Genes: NCED5 [AT1G30100]

8. abscisic-aldehyde:oxygen oxidoreductase (R06957[c])
   H+ + H2O2 + Abscisate ⇌ H2O + Oxygen + Abscisic aldehyde  (cytoplasm)
   Genes: AAO3 [AT2G27150]

9. R07531[c]
   Lutein → Zeinoxanthin  (cytoplasm)
   Genes: LUT1 [AT3G53130]

10. R07530[c]
   Zeinoxanthin → alpha-Carotene  (cytoplasm)
   Genes: BETA-OHASE 1 [AT4G25700] or BETA-OHASE 2 [AT5G52570]

11. R07554[c]
   (2'S)-Deoxymyxol 2'-(2,4-di-O-methyl-alpha-L-fucoside) → (3R,2'S)-Myxol 2'-(2,4-di-O-methyl-alpha-L-fucoside)  (cytoplasm)
   Genes: BETA-OHASE 1 [AT4G25700] or BETA-OHASE 2 [AT5G52570]

12. R07556[c]
   (2'S)-Deoxymyxol 2'-alpha-L-fucoside → (3R,2'S)-Myxol 2'-alpha-L-fucoside  (cytoplasm)
   Genes: BETA-OHASE 1 [AT4G25700] or BETA-OHASE 2 [AT5G52570]

13. R07561[c]
   Echinenone → 3'-Hydroxyechinenone  (cytoplasm)
   Genes: BETA-OHASE 1 [AT4G25700] or BETA-OHASE 2 [AT5G52570]

14. echinenone,NADH:oxygen 3-oxidoreductase (R07562[c])
   Echinenone → 3'-Hydroxyechinenone  (cytoplasm)
   Genes: BETA-OHASE 1 [AT4G25700] or BETA-OHASE 2 [AT5G52570]

15. R07568[c]
   Canthaxanthin → Phoenicoxanthin  (cytoplasm)
   Genes: BETA-OHASE 1 [AT4G25700] or BETA-OHASE 2 [AT5G52570]

16. R07572[c]
   Astaxanthin → Phoenicoxanthin  (cytoplasm)
   Genes: BETA-OHASE 1 [AT4G25700] or BETA-OHASE 2 [AT5G52570]

17. R07840[c]
   epsilon-Carotene → delta-Carotene  (cytoplasm)
   Genes: LUT2 [AT5G57030]

18. alpha-cryptoxanthin,NADH:oxygen 3-oxidoreductase (R07851[c])
   Lutein → alpha-Cryptoxanthin  (cytoplasm)
   Genes: BETA-OHASE 1 [AT4G25700] or BETA-OHASE 2 [AT5G52570]

19. alpha-carotene,hydrogen-donor:oxygen oxidoreductase (3'-hydroxylating) (R07850[c])
   alpha-Cryptoxanthin → alpha-Carotene  (cytoplasm)
   Genes: LUT1 [AT3G53130]

20. R07856[c]
   7,8-Dihydro-beta-carotene → beta-Zeacarotene  (cytoplasm)
   Genes: LYC [AT3G10230]

21. R04801[c]
   beta-Zeacarotene → Neurosporene  (cytoplasm)
   Genes: (CYP78A8 [AT1G01190] or CYP86A4 [AT1G01600] or CYP77B1 [AT1G11600] or CYP71A18 [AT1G11610] or CYP71B28 [AT1G13090] or CYP71B29 [AT1G13100] or CYP78A5 [AT1G13710] or CYP71A12 [AT2G30750] or CYP90D1 [AT3G13730] or CYP71B16 [AT3G26150] or CYP71B17 [AT3G26160] or CYP71B19 [AT3G26170] or CYP71B21 [AT3G26190] or CYP71B22 [AT3G26200] or CYP71B23 [AT3G26210] or CYP71B3 [AT3G26220] or CYP71B24 [AT3G26230] or CYP71B25 [AT3G26270] or CYP71B4 [AT3G26280] or CYP71B26 [AT3G26290] or CYP71B34 [AT3G26300] or CYP71B35 [AT3G26310] or CYP71B36 [AT3G26320] or PAD3 [AT3G26830] or BR6OX2 [AT3G30180] or CYP71B38 [AT3G44250] or CYP76G1 [AT3G52970] or CYP71B5 [AT3G53280] or CYP71B30P [AT3G53290] or CYP71B31 [AT3G53300] or CYP94D2 [AT3G56630] or CYP71A19 [AT4G13290] or CYP71A20 [AT4G13310] or CYP705A2 [AT4G15350] or CYP705A3 [AT4G15360] or CYP82C4 [AT4G31940] or CYP81H1 [AT4G37310] or CYP81D5 [AT4G37320] or CYP81D4 [AT4G37330] or CYP81D3 [AT4G37340] or CYP81D2 [AT4G37360] or CYP81D8 [AT4G37370] or CYP81F3 [AT4G37400] or CYP81F4 [AT4G37410] or CYP91A2 [AT4G37430] or CYP77A9 [AT5G04630] or CYP77A4 [AT5G04660] or CPD [AT5G05690] or CYP78A7 [AT5G09970] or CYP86B1 [AT5G23190] or CYP71A15 [AT5G24950] or CYP71A14 [AT5G24960] or CYP71B11 [AT5G25120] or CYP71B12 [AT5G25130] or CYP71B13 [AT5G25140] or CYP71B14 [AT5G25180] or CYP81D1 [AT5G36220] or BR6OX1 [AT5G38970] or CYP71A16 [AT5G42590] or CYP96A4 [AT5G52320] or CYP81F2 [AT5G57220] or CYP71B10 [AT5G57260] or CYP86A1 [AT5G58860]) or LYC [AT3G10230] or BT2 [AT3G48360] or DES-1-LIKE [AT4G04930] or FAH1 [AT4G36220] or ROT3 [AT4G36380] or CYP84A4 [AT5G04330] or BR6OX1 [AT5G38970] or LUT2 [AT5G57030]

22. R08990 (R08990[c])
   5-Deoxystrigol ⇌ Strigol  (cytoplasm)
   Genes: YUC1 [AT4G32540]

23. R03824[c]
   beta-Carotene → gamma-Carotene  (cytoplasm)
   Genes: CYP78A8 [AT1G01190] or CYP86A4 [AT1G01600] or CYP77B1 [AT1G11600] or CYP71A18 [AT1G11610] or CYP71B28 [AT1G13090] or CYP71B29 [AT1G13100] or CYP78A5 [AT1G13710] or CYP71A12 [AT2G30750] or CYP71A13 [AT2G30770] or LYC [AT3G10230] or CYP90D1 [AT3G13730] or CYP71B16 [AT3G26150] or CYP71B17 [AT3G26160] or CYP71B19 [AT3G26170] or CYP71B21 [AT3G26190] or CYP71B22 [AT3G26200] or CYP71B23 [AT3G26210] or CYP71B3 [AT3G26220] or CYP71B24 [AT3G26230] or CYP71B25 [AT3G26270] or CYP71B4 [AT3G26280] or CYP71B26 [AT3G26290] or CYP71B34 [AT3G26300] or CYP71B35 [AT3G26310] or CYP71B36 [AT3G26320] or PAD3 [AT3G26830] or BR6OX2 [AT3G30180] or CYP71B38 [AT3G44250] or BT2 [AT3G48360] or CYP76G1 [AT3G52970] or CYP71B5 [AT3G53280] or (CYP71B30P [AT3G53290] and CYP94D2 [AT3G56630] and CYP705A2 [AT4G15350] and CYP705A3 [AT4G15360] and CYP82C4 [AT4G31940] and CYP81H1 [AT4G37310] and CYP81D5 [AT4G37320] and CYP81D4 [AT4G37330] and CYP81D3 [AT4G37340] and CYP81D2 [AT4G37360] and CYP81D8 [AT4G37370]) or CYP71B31 [AT3G53300] or DES-1-LIKE [AT4G04930] or CYP71A19 [AT4G13290] or CYP71A20 [AT4G13310] or FAH1 [AT4G36220] or ROT3 [AT4G36380] or CYP81F3 [AT4G37400] or CYP81F4 [AT4G37410] or CYP91A2 [AT4G37430] or CYP84A4 [AT5G04330] or CYP77A9 [AT5G04630] or CYP77A4 [AT5G04660] or CPD [AT5G05690] or CYP78A7 [AT5G09970] or CYP86B1 [AT5G23190] or CYP71A15 [AT5G24950] or CYP71A14 [AT5G24960] or CYP71B11 [AT5G25120] or CYP71B12 [AT5G25130] or CYP71B13 [AT5G25140] or CYP71B14 [AT5G25180] or CYP81D1 [AT5G36220] or BR6OX1 [AT5G38970] or CYP71A16 [AT5G42590] or CYP96A4 [AT5G52320] or CYP81F2 [AT5G57220] or CYP71B10 [AT5G57260] or CYP86A1 [AT5G58860]

24. zeaxanthin,NADH:oxygen oxidoreductase (R06946[c])
   H2O + NAD+ + Antheraxanthin ⇌ H+ + NADH + Oxygen + Zeaxanthin  (cytoplasm)
   Genes: ABA1 [AT5G67030]

25. antheraxanthin:ascorbate oxidoreductase (R07179[c])
   H2O + Zeaxanthin + Dehydroascorbate ⇌ Ascorbate + Antheraxanthin  (cytoplasm)
   Genes: NPQ1 [AT1G08550]

26. R07559[c]
   Zeaxanthin → beta-Cryptoxanthin  (cytoplasm)
   Genes: BETA-OHASE 1 [AT4G25700] or BETA-OHASE 2 [AT5G52570]

27. R07558[c]
   beta-Cryptoxanthin → beta-Carotene  (cytoplasm)
   Genes: BETA-OHASE 1 [AT4G25700] or BETA-OHASE 2 [AT5G52570]

Genes: PSY, CYP78A8, CYP86A4, CYP77B1, CYP71A18, CYP71B28, CYP71B29, CYP78A5, CYP71A12, CYP71A13, LYC, CYP90D1, CYP71B16, CYP71B17, CYP71B19, CYP71B21, CYP71B22, CYP71B23, CYP71B3, CYP71B24, CYP71B25, CYP71B4, CYP71B26, CYP71B34, CYP71B35, CYP71B36, PAD3, BR6OX2, CYP71B38, BT2, CYP76G1, CYP71B5, CYP71B30P, CYP94D2, CYP705A2, CYP705A3, CYP82C4, CYP81H1, CYP81D5, CYP81D4, CYP81D3, CYP81D2, CYP81D8, CYP71B31, DES-1-LIKE, CYP71A19, CYP71A20, FAH1, ROT3, CYP81F3, CYP81F4, CYP91A2, CYP84A4, CYP77A9, CYP77A4, CPD, CYP78A7, CYP86B1, CYP71A15, CYP71A14, CYP71B11, CYP71B12, CYP71B13, CYP71B14, CYP81D1, BR6OX1, CYP71A16, CYP96A4, CYP81F2, CYP71B10, CYP86A1, LUT2, ABA1, NCED5, AAO3, NPQ1, BETA-OHASE 1, BETA-OHASE 2, LUT1, YUC1, PDS3, ZDS